One subsystem of Path2Models BMID000000140236, a genome-scale metabolic model of Azospira oryzae (strain ATCC BAA-33 / DSM 13638 / PS): 4 reactions and 6 genes.
The model assigns no subsystems; reactions are grouped by the KEGG pathway of their KEGG reaction, so a group may be only a fragment of its pathway. Arrows are two-way because the pipeline did not curate directions.

1. D-Ribulose-5-phosphate 3-epimerase, EC 5.1.3.1
   D-xylulose 5-phosphate(2-) <=> D-ribulose 5-phosphate(2-)  (intracellular)
   Genes: Dsui_0221 or MetaCyc_GHAS_221_MONOMER
   KEGG R01529

2. UTP:alpha-D-glucose-1-phosphate uridylyltransferase, EC 2.7.7.9
   H(+) + diphosphate(3-) + UDP-D-glucose(2-) <=> H(+) + UTP (3-) + alpha-D-glucose 1-phosphate(2-)  (intracellular)
   Genes: Dsui_2700 or MetaCyc_GHAS_2699_MONOMER
   KEGG R00289

3. UDP-glucose:NAD+ 6-oxidoreductase, EC 1.1.1.22
   H2O + UDP-D-glucose(2-) + 2 NAD(+) <=> 3 H(+) + 2 NADH(2-) + UDP-alpha-D-glucuronate(3-)  (intracellular)
   Genes: Dsui_1947
   KEGG R00286

4. 2,5-dioxopentanoate:NADP+ 5-oxidoreductase, EC 1.2.1.-, 1.2.1.26, 1.2.1.3
   H2O + NADP(+) + 2,5-dioxopentanoate <=> 2 H(+) + 2-oxoglutarate + NADPH  (intracellular)
   Genes: Dsui_1464
   KEGG R00264

Genes: Dsui_0221, MetaCyc_GHAS_221_MONOMER, Dsui_2700, MetaCyc_GHAS_2699_MONOMER, Dsui_1947, Dsui_1464

Subsystem: Pentose and glucuronate interconversions